Cardiolipin Biosynthesis CL(i-12:0/17:0/a-17:0/22:0) (SMP0665240)

Organism: Rattus norvegicus
Category: Metabolite Pathway / Metabolic
Propagated by homology from SMP0224731

Summary:
Cardiolipin (CL) is an important component of the inner mitochondrial membrane where it constitutes about 20% of the total lipid composition. It is essential for the optimal function of numerous enzymes that are involved in mitochondrial energy metabolism (Wikipedia). Cardiolipin biosynthesis occurs mainly in the mitochondria, but there also exists an alternative synthesis route for CDP-diacylglycerol that takes place in the endoplasmic reticulum. This second route may supplement this pathway. All membrane-localized enzymes are coloured dark green in the image. First, dihydroxyacetone phosphate (or glycerone phosphate) from glycolysis is used by the cytosolic enzyme glycerol-3-phosphate dehydrogenase [NAD(+)] to synthesize sn-glycerol 3-phosphate. Second, the mitochondrial outer membrane enzyme glycerol-3-phosphate acyltransferase esterifies an acyl-group to the sn-1 position of sn-glycerol 3-phosphate to form 1-acyl-sn-glycerol 3-phosphate (lysophosphatidic acid or LPA). Third, the enzyme 1-acyl-sn-glycerol-3-phosphate acyltransferase converts LPA into phosphatidic acid (PA or 1,2-diacyl-sn-glycerol 3-phosphate) by esterifying an acyl-group to the sn-2 position of the glycerol backbone. PA is then transferred to the inner mitochondrial membrane to continue cardiolipin synthesis. Fourth, magnesium-dependent phosphatidate cytidylyltransferase catalyzes the conversion of PA into CDP-diacylglycerol. Fifth, CDP-diacylglycerol--glycerol-3-phosphate 3-phosphatidyltransferase synthesizes phosphatidylglycerophosphate (PGP). Sixth, phosphatidylglycerophosphatase and protein-tyrosine phosphatase dephosphorylates PGP to form phosphatidylglycerol (PG). Last, cardiolipin synthase catalyzes the synthesis of cardiolipin by transferring a phosphatidyl group from a second CDP-diacylglycerol to PG. It requires a divalent metal cation cofactor.

References:
PMID 15057822, PMID 22673903, PMID 15489334, PMID 15632090